One subsystem of AGORA2 Bacillus cereus HuB1 1, a genome-scale metabolic model of Bacillus cereus HuB1 1, version 2.01: 18 reactions and 36 genes.

1. 3-aminobutyryl-CoA ammonia-lyase, EC 4.3.1.14
   L-3-Aminobutyryl-CoA + H+ → crotonoyl-CoA(4-) + Ammonium  (cytosol)
   Genes: WP_000658542.1
   MetaNetX MNXR93777

2. Lysine biosynthesis AAA pathway 2/AcetylCoA to Lysine
   N2-Acetyl-L-aminoadipyl-delta-phosphate + NADPH → N2-Acetyl-L-aminoadipate semialdehyde + NADP+ + phosphate  (cytosol)
   Genes: IGE_RS16555 or WP_000591711.1 or WP_000414846.1 or IGE_RS09630
   MetaNetX MNXR22677

3. N2-(D-1-carboxylethyl)-L-lysine:NADP+ oxidoreductase (L-lysine-forming)
   H2O + Lysopine + NADP+ ⇌ H+ + L-lysine + NADPH + Pyruvate  (cytosol)
   Genes: WP_000027243.1 or IGE_RS07950 or WP_001041313.1 or IGE_RS16125 or IGE_RS13370 or IGE_RS00385 or WP_001133010.1 or WP_000360722.1

4. Lysine 2,3-aminomutase (EC 5.4.3.2)
   L-lysine ⇌ (3S)-3,6-Diaminohexanoate  (cytosol)
   Genes: IGE_RS17090 or WP_000902145.1
   MetaNetX MNXR3345

5. lysine decarboxylase, EC 4.1.1.18
   H+ + L-lysine → 1,5-Diaminopentane + CO2  (cytosol)
   Genes: WP_001073004.1 or IGE_RS08825 or WP_000084899.1
   MetaNetX MNXR3346

6. L-lysine:oxygen 6-oxidoreductase (deaminating)
   H2O + L-lysine + O2 → L-allysine + Hydrogen peroxide + Ammonium  (cytosol)
   Genes: IGE_RS14110

7. N6-(L-1,3-Dicarboxypropyl)-L-lysine:NAD+ oxidoreductase
   H2O + NAD+ + L-saccharopinate(1-) ⇌ L-allysine + L-glutamate + H+ + NADH  (cytosol)
   Genes: WP_000862132.1 or WP_000434927.1
   MetaNetX MNXR70279

8. L,L-diaminopimelate aminotransferase (irreversible)
   L-glutamate + H2O + H+ + 2,3,4,5-Tetrahydrodipicolinate → LL-2,6-Diaminoheptanedioate + 2-Oxoglutarate  (cytosol)
   Genes: 1053207.3.1747.peg

9. diaminopimelate epimerase, EC 5.1.1.7
   LL-2,6-Diaminoheptanedioate ⇌ meso-2,6-Diaminoheptanedioate  (cytosol)
   Genes: IGE_RS04055 or WP_000077393.1 or WP_000361289.1
   MetaNetX MNXR1432

10. diaminopimelate decarboxylase, EC 4.1.1.20
   meso-2,6-Diaminoheptanedioate + H+ → CO2 + L-lysine  (cytosol)
   Genes: 1053207.3.2633_21.peg or 1053207.3.3043_21.peg
   MetaNetX MNXR1430

11. Acetyl-L,L-diaminopimelate aminotransferase, EC 2.6.1.-
   2-Oxoglutarate + N6-Acetyl-LL-2,6-diaminoheptanedioate ⇌ N Acetyl L 2 amino 6 oxopimelate + L-glutamate  (cytosol)
   Genes: 1053207.3.1748.peg
   MetaNetX MNXR36038

12. 4-hydroxy-tetrahydrodipicolinate synthase
   L-Aspartate 4-semialdehyde + Pyruvate ⇌ 4-hydroxy-tetrahydrodipicolinate + H2O + H+  (cytosol)
   Genes: 1053207.3.1929.peg

13. 4-hydroxy-tetrahydrodipicolinate reductase
   4-hydroxy-tetrahydrodipicolinate + H+ + NADH ⇌ H2O + NAD+ + 2,3,4,5-Tetrahydrodipicolinate  (cytosol)
   Genes: 1053207.3.4144.peg

14. D-2,6-Diaminohexanoic acid 5,6-aminomutase
   D-lysine ⇌ 2,5-Diaminohexanoate  (cytosol)
   Genes: WP_000673247.1 or WP_000712942.1

15. N-acetyl-L,L-diaminopimelate deacetylase irreversible
   H2O + N6-Acetyl-LL-2,6-diaminoheptanedioate → LL-2,6-Diaminoheptanedioate + Acetate  (cytosol)
   Genes: 1053207.3.790_17.peg

16. D-Lysine:2-oxocarboxylate aminotransferase
   2-Oxocarboxylate + D-lysine ⇌ 6-amino-2-oxohexanoic acid + D-Amino acid + H+  (cytosol)
   Genes: WP_000312915.1 or WP_000648384.1

17. 6-Amino-2-oxohexanoate cyclation
   6-amino-2-oxohexanoic acid ⇌ 1-piperideine-2-carboxylate + H2O  (cytosol)
   MetaNetX MNXR68367

18. rxn01421
   2-oxoadipate(2-) + NAD+ + Ammonium ⇌ 2-aminomuconate(2-) + H2O + H+ + NADH  (cytosol)
   Genes: WP_000259555.1

Subsystem: Lysine metabolism